Rohdaten (AnjaNeumann/Gradoop): Extracellular exchange
Organism: an organism or community that the file does not name
2 reactions.

Boundary reactions, extracellular space, enters the system: D-Glucose.
Boundary reactions, extracellular space, leaves the system: L-Homocysteine.